Fructose and mannose metabolism in Ruminococcus sp. CAG:330
Subsystem of 1262954.0 (lanl/friendlyNets), a genome-scale metabolic model of Ruminococcus sp. CAG:330. It holds 7 reactions and 6 genes.
The model file names no subsystems; reactions are grouped by the subsystem or pathway that their identifiers have in BiGG, VMH, KEGG or MetaCyc, so a group may be only a fragment of its pathway.

1. ATP:D-fructose-1-phosphate 6-phosphotransferase, EC 2.7.1.56
   ATP + D-fructose-1-phosphate => ADP + H+ + D-fructose-1,6-bisphosphate  (cytosol)
   Genes: CDE13441.1

2. D-Fructose 1-phosphate D-glyceraldehyde-3-phosphate-lyase, EC 4.1.2.13
   D-fructose-1-phosphate <=> D-Glyceraldehyde + Glycerone-phosphate  (cytosol)
   Genes: CDE11258.1

3. D-Mannose 6-phosphate 1,6-phosphomutase, EC 5.4.2.8
   D-mannose-6-phosphate <=> D-Mannose1-phosphate  (cytosol)
   Genes: CDE12489.1

4. GTP:alpha-D-mannose-1-phosphate guanylyltransferase, EC 2.7.7.13
   D-Mannose1-phosphate + GTP => PPi + GDP-mannose  (cytosol)
   Genes: CDE13710.1

5. GDP-mannose 4,6-hydro-lyase (GDP-4-dehydro-6-deoxy-D-mannose-forming), EC 4.2.1.47
   GDP-mannose => H2O + GDP-4-dehydro-D-rhamnose  (cytosol)
   Genes: CDE13711.1 or CDE13714.1

6. GDP:D-mannose-1-phosphate guanylyltransferase, EC 2.7.7.22
   GDP + D-Mannose1-phosphate => Phosphate + GDP-mannose  (cytosol)
   Genes: CDE13710.1

7. ATP:D-fructose 6-phosphotransferase, EC 2.7.1.1, 2.7.1.4
   ATP + D-Fructose => 6-O-phosphonato-beta-D-fructofuranose + ADP + H+  (cytosol)

Genes: CDE13711.1, CDE13714.1, CDE13710.1, CDE13441.1, CDE11258.1, CDE12489.1